Pathway: Two-component system - Escherichia coli W
KEGG pathway elw02020
Organism: Escherichia coli W (Prokaryotes > Bacteria > Enterobacteria > Escherichia)
Projected from a reference pathway through KEGG orthologs, so not all of it need apply to this organism.
Class: Environmental Information Processing > Signal transduction

Interactions and regulation (reference wiring, genes placed by orthology):
Key: -> activation, -| inhibition, => induced expression, =| repressed expression, --- binding, -+- dissociation, ..> indirect effect, -/- lost interaction, ... state change.
Orthophosphate is linked to phoR (relation type not given)
phoR -> phoB (phosphorylation)
phoB => phoA
Nitrate/Nitrite is linked to narX and narQ (relation type not given)
narX -> narL (phosphorylation)
narL =| frdA; frdB; frdC; frdD
narL => narZ/narG; narY/narH; narW/narJ; narV/narI; fdnG; fdnH; fdnI
narQ -> narP; narL (phosphorylation)
narP => fdnG; fdnH; fdnI
Magnesium cation is linked to phoQ (relation type not given)
phoQ -> phoP (phosphorylation)
phoP => ECW_m1684 [pagC]
Polymyxin B is linked to phoQ (relation type not given)
Potassium cation is linked to envZ (relation type not given)
envZ -> ompR (phosphorylation)
ompR => ompC; ompF
D-Glucose 6-phosphate is linked to uhpC (relation type not given)
uhpC -> uhpB
uhpB -> uhpA (phosphorylation)
uhpA => uhpT
rstB -> rstA (phosphorylation)
cpxA -> cpxR (phosphorylation)
cpxR => degP; yqjB
yqjB -> envZ
creC -> creB (phosphorylation)
D-Glucose is linked to the complex of rcsC + rcsF (relation type not given)
the complex of rcsC + rcsF -> rcsD (phosphorylation)
rcsD -> the complex of rcsA + rcsB (phosphorylation)
sdiA -> uvrY
Fe3+ is linked to basS (relation type not given)
basS -> basR (phosphorylation)
basR => arnB
Copper is linked to cusS (relation type not given)
cusS -> cusR (phosphorylation)
cusR => cusC; cusF; cusB; cusA
baeS -> baeR (phosphorylation)
baeR => mdtD; acrD
baeR =| mdtA; mdtB; mdtC
evgS -> evgA (phosphorylation)
evgA =| emrK; emrY
evgA => ECW_m1628 [safA]
ECW_m1628 [safA] -> phoQ
fimZ => ampC
Trimethylamine N-oxide is linked to torS (relation type not given)
torS -> torR (phosphorylation)
torR => torC; torA; torD
L-Noradrenaline/L-Adrenaline -> qseC
qseC -> qseB (phosphorylation)
qseB => lafA/fliC; lafS/fliA; lafT/motA; flhD; flhC
Potassium cation -> kdpD
kdpD -> kdpE (phosphorylation)
kdpE => kdpA; kdpB; kdpC; kdpF
Ubiquinone/Menaquinone/2-Demethylmenaquinone -| arcB
arcB -> arcA (phosphorylation)
glnD -> glnB
glnB -> glnL
glnL -> glnG (phosphorylation)
glnG => glnA
Zinc cation/Lead is linked to zraS (relation type not given)
zraS -> zraR (phosphorylation)
zraR => zraP
Nitrogen is linked to glnL (relation type not given)
L-Noradrenaline/L-Adrenaline is linked to qseC (relation type not given)
qseC -> yfhK (indirect effect)
yfhK -> the complex of yfhA + rpoN (phosphorylation)
the complex of yfhA + rpoN => glmY/glmZ
the complex of cheA + aer group (aer, tsr, tar, trg, tap) + cheW -> cheY; cheB (phosphorylation)
cheB -| aer group (demethylation)
cheR -> aer group (methylation)
Citrate is linked to dpiB (relation type not given)
dpiB -> dpiA (phosphorylation)
dpiA => citC; citD; citE; citF; citX; citG; citT
Fumarate is linked to dcuS (relation type not given)
dcuS -> dcuR (phosphorylation)
dcuR => dcuB
lfgM/flgM -| lafS/fliA

Genes:
phoR (ECW_m0469): sensory histidine kinase in two-component regulatory system with PhoB [K07636; EC 2.7.13.3]
phoB (ECW_m0468): DNA-binding response regulator in two-component regulatory system with PhoR (or CreC) [K07657]
phoA (ECW_m0453): bacterial alkaline phosphatase [K01077; EC 3.1.3.1]
pstS (ECW_m4027): phosphate transporter subunit [K02040]
phoQ (ECW_m1237): sensory histidine kinase in two-compoent regulatory system with PhoP [K07637; EC 2.7.13.3]
phoP (ECW_m1238): DNA-binding response regulator in two-component regulatory system with PhoQ [K07660]
ECW_m1684: putative membrane protein precursor [K07804]
envZ (ECW_m3661): sensory histidine kinase in two-component regulatory system with OmpR [K07638; EC 2.7.13.3]
ompR (ECW_m3662): DNA-binding response regulator in two-component regulatory system with EnvZ [K07659]
ompC (ECW_m2416): outer membrane porin protein C [K09475]
ompF (ECW_m1039): outer membrane porin 1a [K09476]
cpxA (ECW_m4220): sensory histidine kinase in two-component regulatory system with CpxR [K07640; EC 2.7.13.3]
cpxR (ECW_m4221): DNA-binding response regulator in two-component regulatory system with CpxA [K07662]
yqjB (ECW_m3367): conserved hypothetical protein [K25864]
rstB (ECW_m1774): sensory histidine kinase in two-component regulatory system with RstA [K07639; EC 2.7.13.3]
rstA (ECW_m1773): DNA-binding response regulator in two-component regulatory system with RstB [K07661]
degP (ECW_m0158): serine endoprotease (protease Do), membrane-associated [K04771; EC 3.4.21.107]
creC (ECW_m4761): sensory histidine kinase in two-component regulatory system with CreB or PhoB, regulator of the CreBC regulon [K07641; EC 2.7.13.3]
creB (ECW_m4760): DNA-binding response regulator in two-component regulatory system with CreC [K07663]
baeS (ECW_m2240): sensory histidine kinase in two-component regulatory system with BaeR [K07642; EC 2.7.13.3]
baeR (ECW_m2241): DNA-binding response regulator in two-component regulatory system with BaeS [K07664]
mdtA (ECW_m2236): multidrug efflux system, subunit A [K07799]
mdtB (ECW_m2237): multidrug efflux system, subunit B [K07788]
mdtC (ECW_m2238): multidrug efflux system, subunit C [K07789]
mdtD (ECW_m2239): multidrug efflux system protein [K18326]
acrD (ECW_m2689): aminoglycoside/multidrug efflux system [K18324]
basS (ECW_m4472): sensory histidine kinase in two-component regulatory system with BasR [K07643; EC 2.7.13.3]
basR (ECW_m4473): DNA-binding response regulator in two-component regulatory system with BasS [K07771]
arnB (ECW_m2444): uridine 5'-(beta-1-threo-pentapyranosyl-4-ulose diphosphate) aminotransferase, PLP-dependent [K07806; EC 2.6.1.87]
cusS (ECW_m0622): sensory histidine kinase in two-component regulatory system with CusR, senses copper ions [K07644; EC 2.7.13.3]
cusR (ECW_m0623): DNA-binding response regulator in two-component regulatory system with CusS [K07665]
cusC (ECW_m0624): copper/silver efflux system, outer membrane component [K07796]
cusF (ECW_m0625): periplasmic copper-binding protein [K07810]
cusB (ECW_m0626): copper/silver efflux system, membrane fusion protein [K07798]
cusA (ECW_m0627): copper/silver efflux system, membrane component [K07787]
qseC (ECW_m3293): sensory histidine kinase in two-component regulatory system with QseB [K07645; EC 2.7.13.3]
qseB (ECW_m3292): DNA-binding response regulator in two-component regulatory system with QseC [K07666]
flhD (ECW_m2069): DNA-binding transcriptional dual regulator with FlhC [K02403]
flhC (ECW_m2068): DNA-binding transcriptional dual regulator with FlhD [K02402]
lafA (ECW_m0338): Flagellin [K02406]
fliC (ECW_m2097): flagellar filament structural protein (flagellin) [K02406]
lafS (ECW_m0344): RNA polymerase, sigma 28 (sigma F) factor [K02405]
fliA (ECW_m2096): RNA polymerase, sigma 28 (sigma F) factor [K02405]
lafT (ECW_m0345): proton conductor component of flagella motor [K02556]
motA (ECW_m2067): proton conductor component of flagella motor [K02556]
kdpD (ECW_m0746): fused sensory histidine kinase in two-component regulatory system with KdpE: signal sensing protein [K07646; EC 2.7.13.3]
kdpE (ECW_m0745): DNA-binding response regulator in two-component regulatory system with KdpD [K07667]
kdpA (ECW_m0749): potassium translocating ATPase, subunit A [K01546]
kdpB (ECW_m0748): potassium translocating ATPase, subunit B [K01547; EC 7.2.2.6]
kdpC (ECW_m0747): potassium translocating ATPase, subunit C [K01548]
kdpF (ECW_m0750): potassium ion accessory transporter subunit [K01545]
torS (ECW_m1103): hybrid sensory histidine kinase in two-component regulatory system with TorR [K07647; EC 2.7.13.3]
torR (ECW_m1105): DNA-binding response regulator in two-component regulatory system with TorS [K07772]
torC (ECW_m1106): trimethylamine N-oxide (TMAO) reductase I, cytochrome c-type subunit [K03532]
torA (ECW_m1107): trimethylamine N-oxide (TMAO) reductase I, catalytic subunit [K07811; EC 1.7.2.3]
torD (ECW_m1108): chaperone involved in maturation of TorA subunit of trimethylamine N-oxide reductase system I [K03533]
arcB (ECW_m3483): hybrid sensory histidine kinase in two-component regulatory system with ArcA [K07648; EC 2.7.13.3]
arcA (ECW_m4763): DNA-binding response regulator in two-component regulatory system with ArcB or CpxA [K07773]
dnaA (ECW_m4001): chromosomal replication initiator protein DnaA, DNA-binding transcriptional dual regulator [K02313]
ddpX (ECW_m1616): D-ala-D-ala dipeptidase, Zn-dependent [K08641; EC 3.4.13.22]
fepA (ECW_m0638): iron-enterobactin outer membrane transporter [K19611]
dpiB (ECW_m0674): sensory histidine kinase in two-component regulatory system with CitB [K07700; EC 2.7.13.3]
dpiA (ECW_m0675): DNA-binding response regulator in two-component regulatory system with CitA [K07702]
citC (ECW_m0673): citrate lyase synthetase (citrate (pro-3S)-lyase ligase) [K01910; EC 6.2.1.22]
citD (ECW_m0672): citrate lyase, acyl carrier (gamma) subunit [K01646]
citE (ECW_m0671): citrate lyase, citryl-ACP lyase (beta) subunit [K01644; EC 4.1.3.34]
citF (ECW_m0670): citrate lyase, citrate-ACP transferase (alpha) subunit [K01643; EC 2.8.3.10]
citX (ECW_m0669): apo-citrate lyase phosphoribosyl-dephospho-CoA transferase [K05964; EC 2.7.7.61]
citG (ECW_m0668): triphosphoribosyl-dephospho-CoA transferase [K05966; EC 2.4.2.52]
citT (ECW_m0667): citrate:succinate antiporter [K09477]
dcuS (ECW_m4485): sensory histidine kinase in two-component regulatory system with DcuR, regulator of anaerobic fumarate respiration [K07701; EC 2.7.13.3]
dcuR (ECW_m4484): DNA-binding response regulator in two-component regulatory system with DcuS [K07703]
dcuB (ECW_m4483): C4-dicarboxylate antiporter [K07792]
maeA (ECW_m1607): malate dehydrogenase, (decarboxylating, NAD-requiring) (malic enzyme) [K00027; EC 1.1.1.38]
narX (ECW_m1314): sensory histidine kinase in two-component regulatory system with NarL [K07673; EC 2.7.13.3]
narL (ECW_m1313): DNA-binding response regulator in two-component regulatory system with NarX (or NarQ) [K07684]
narQ (ECW_m2688): sensory histidine kinase in two-component regulatory system with NarP (NarL) [K07674; EC 2.7.13.3]
narP (ECW_m2393): DNA-binding response regulator in two-component regulatory system with NarQ or NarX [K07685]
narZ (ECW_m1596): nitrate reductase 2 (NRZ), alpha subunit [K00370; EC 1.7.5.1, 1.7.99.-]
narG (ECW_m1317): nitrate reductase 1, alpha subunit [K00370; EC 1.7.5.1, 1.7.99.-]
narY (ECW_m1595): nitrate reductase 2 (NRZ), beta subunit [K00371; EC 1.7.5.1, 1.7.99.-]
narH (ECW_m1318): nitrate reductase 1, beta (Fe-S) subunit [K00371; EC 1.7.5.1, 1.7.99.-]
narV (ECW_m1593): nitrate reductase 2 (NRZ), gamma subunit [K00374; EC 1.7.5.1, 1.7.99.-]
narI (ECW_m1320): nitrate reductase 1, gamma (cytochrome b(NR)) subunit [K00374; EC 1.7.5.1, 1.7.99.-]
narW (ECW_m1594): nitrate reductase 2 (NRZ), delta subunit (assembly subunit) [K00373]
narJ (ECW_m1319): molybdenum-cofactor-assembly chaperone subunit (delta subunit) of nitrate reductase 1 [K00373]
fdnG (ECW_m1602): truncated formate dehydrogenase-N, alpha subunit, nitrate-inducible [K08348; EC 1.17.5.3]
fdnH (ECW_m1603): formate dehydrogenase-N, Fe-S (beta) subunit, nitrate-inducible [K08349]
fdnI (ECW_m1604): formate dehydrogenase-N, cytochrome b556 (gamma) subunit, nitrate-inducible [K08350]
frdA (ECW_m4518): fumarate reductase (anaerobic) catalytic and NAD/flavoprotein subunit [K00244; EC 1.3.5.1]
frdB (ECW_m4517): fumarate reductase (anaerobic), Fe-S subunit [K00245; EC 1.3.5.1]
frdC (ECW_m4516): fumarate reductase (anaerobic), membrane anchor subunit [K00246]
frdD (ECW_m4515): fumarate reductase (anaerobic), membrane anchor subunit [K00247]
uhpC (ECW_m3965): membrane protein regulates UhpT expression [K07783]
uhpB (ECW_m3966): sensory histidine kinase in two-component regulatory sytem with uhpA [K07675; EC 2.7.13.3]
uhpA (ECW_m3967): DNA-binding response regulator in two-component regulatory system with uhpB [K07686]
uhpT (ECW_m3964): hexose phosphate transporter [K07784]
rcsF (ECW_m0193): predicted outer membrane protein, signal [K06080]
rcsC (ECW_m2420): hybrid sensory kinase in two-component regulatory system with RcsB and RcsD [K07677; EC 2.7.13.3]
rcsD (ECW_m2418): phosphotransfer intermediate protein in two-component regulatory system with RcsBC [K07676; EC 2.7.13.3]
rcsA (ECW_m2126): DNA-binding transcriptional activator, co-regulator with RcsB [K07781]
rcsB (ECW_m2419): DNA-binding response regulator in two-component regulatory system with RcsC and RcsD [K07687]
uvrY (ECW_m2088): DNA-binding response regulator in two-component regulatory system with BarA [K07689]
sdiA (ECW_m2090): DNA-binding transcriptional activator [K07782]
csrA (ECW_m2895): pleiotropic regulatory protein for carbon source metabolism [K03563]
evgS (ECW_m2603): hybrid sensory histidine kinase in two-component regulatory system with EvgA [K07679; EC 2.7.13.3]
evgA (ECW_m2602): DNA-binding response regulator in two-component regulatory system with EvgS [K07690]
emrK (ECW_m2601): EmrKY-TolC multidrug resistance efflux pump, membrane fusion protein component [K07797]
emrY (ECW_m2600): predicted multidrug efflux system [K07786]
ECW_m1628: small membrane protein [K23236]
fimZ (ECW_m0606): predicted DNA-binding transcriptional regulator [K07688]
ampC (ECW_m4514): beta-lactamase/D-alanine carboxypeptidase [K01467; EC 3.5.2.6]
fimC (ECW_m4673): putative fimbrial chaperone protein [K07346]
egoB (ECW_m1634): periplasmic chaperone precursor [K07346]
elfD (ECW_m1049): predicted periplasmic pilin chaperone [K07346]
lpfB1 (ECW_m3817): putative fimbrial chaperone protein [K07346]
htrE (ECW_m0136): predicted outer membrane usher protein [K07347]
yehB (ECW_m2311): predicted outer membrane usher protein [K07347]
ECW_m0021: conserved hypothetical protein [K07347]
elfC (ECW_m1050): predicted outer membrane usher protein [K07347]
yraJ (ECW_m3414): predicted outer membrane usher protein [K07347]
fimD (ECW_m4674): putative fimbrial usher protein [K07347]
lpfC1 (ECW_m3816): putative fimbrial usher protein [K07347]
lpfC (ECW_m4029): putative fimbrial usher protein [K07347]
cshB (ECW_P1m0083): putative fimbrial usher protein [K07347]
glnD (ECW_m0162): uridylyltransferase [K00990; EC 2.7.7.59]
glnB (ECW_m2779): regulatory protein P-II for glutamine synthetase [K04751]
glnL (ECW_m4172): sensory histidine kinase in two-component regulatory system with GlnG [K07708; EC 2.7.13.3]
glnG (ECW_m4171): fused DNA-binding response regulator in two-component regulatory system with GlnL: response regulator/sigma54 interaction protein [K07712]
glnA (ECW_m4174): glutamine synthetase [K01915; EC 6.3.1.2]
zraS (ECW_m4363): sensory histidine kinase in two-component regulatory system with ZraR [K07709; EC 2.7.13.3]
zraR (ECW_m4364): fused DNA-binding response regulator in two-component regulatory system with ZraS: response regulator/sigma54 interaction protein [K07713]
zraP (ECW_m4361): Zn-binding periplasmic protein [K07803]
yqeF (ECW_m3089): predicted acyltransferase [K00626; EC 2.3.1.9]
dctA (ECW_m3791): C4-dicarboxylic acid, orotate and citrate transporter [K11103]
rpoN (ECW_m3474): RNA polymerase, sigma 54 (sigma N) factor [K03092]
yfhK (ECW_m2782): predicted sensory kinase in two-component system [K07711; EC 2.7.13.3]
yfhA (ECW_m2780): predicted DNA-binding response regulator in two-component system [K07715]
glmY (ECW_nc2783): sRNA activator of glmS mRNA [K15841]
glmZ (ECW_nc2784): sRNA activator of glmS mRNA [K15841]
hyaA (ECW_m1082): hydrogenase 1, small subunit [K06282; EC 1.12.99.6]
hybO (ECW_m3271): hydrogenase 2, small subunit [K06282; EC 1.12.99.6]
hyaB (ECW_m1083): hydrogenase 1, large subunit [K06281; EC 1.12.99.6]
hybC (ECW_m3268): hydrogenase 2, large subunit [K06281; EC 1.12.99.6]
hyaC (ECW_m1084): hydrogenase 1, b-type cytochrome subunit [K03620]
cheR (ECW_m2060): chemotaxis regulator, protein-glutamate methyltransferase [K00575; EC 2.1.1.80]
tsr (ECW_m4715): methyl-accepting chemotaxis protein I, serine sensor receptor [K05874]
tar (ECW_m2062): methyl-accepting chemotaxis protein II [K05875]
trg (ECW_m1550): methyl-accepting chemotaxis protein III, ribose and galactose sensor receptor [K05876]
tap (ECW_m2061): methyl-accepting protein IV [K05877]
aer (ECW_m3339): fused signal transducer for aerotaxis sensory component/methyl accepting chemotaxis component [K03776]
cheW (ECW_m2064): purine-binding chemotaxis protein [K03408]
cheA (ECW_m2065): fused chemotactic sensory histidine kinase in two-component regulatory system with CheB and CheY: sensory histidine kinase/signal sensing protein [K03407; EC 2.7.13.3]
cheY (ECW_m2058): chemotaxis regulator transmitting signal to flagellar motor component [K03413]
cheB (ECW_m2059): fused chemotaxis regulator: protein-glutamate methylesterase in two-component regulatory system with CheA [K03412; EC 3.1.1.61, 3.5.1.44]
lafK (ECW_m0257): Lateral flagellar RpoN-interacting regulatory protein [K10943]
gltL (ECW_m0706): glutamate and aspartate transporter subunit [K10004; EC 7.4.2.1]
gltK (ECW_m0707): glutamate and aspartate transporter subunit [K10002]
gltJ (ECW_m0708): glutamate and aspartate transporter subunit [K10003]
gltI (ECW_m0710): glutamate and aspartate transporter subunit [K10001]
crp (ECW_m3613): DNA-binding transcriptional dual regulator [K10914]
ybaS (ECW_m0558): glutaminase [K01425; EC 3.5.1.2]
yneH (ECW_m1653): glutaminase [K01425; EC 3.5.1.2]
cydA (ECW_m0787): cytochrome d terminal oxidase, subunit I [K00425; EC 7.1.1.7]
appC (ECW_m1088): cytochrome bd-II oxidase, subunit I [K00425; EC 7.1.1.7]
cydB (ECW_m0788): cytochrome d terminal oxidase, subunit II [K00426; EC 7.1.1.7]
appB (ECW_m1089): cytochrome bd-II oxidase, subunit II [K00426; EC 7.1.1.7]
ybgT (ECW_m0789): conserved protein [K00424; EC 7.1.1.7]
yccB (ECW_m1090): small stress response protein [K22501; EC 7.1.1.7]
tolC (ECW_m3301): transport channel [K12340]
gfcE (ECW_m1094): predicted exopolysaccharide export protein [K01991]
wza (ECW_m2219): putative polysaccharide biosynthesis/export protein [K01991]
wzb (ECW_m2218): low molecular weight protein-tyrosine-phosphatase [K25307; EC 3.1.3.48]
etp (ECW_m1093): phosphotyrosine-protein phosphatase [K25307; EC 3.1.3.48]
wzc (ECW_m2217): putative tyrosine-protein kinase [K16692; EC 2.7.10.3]
etk (ECW_m1092): cryptic autophosphorylating protein tyrosine kinase [K16692; EC 2.7.10.3]
rffE (ECW_m4084): UDP-N-acetyl glucosamine-2-epimerase [K01791; EC 5.1.3.14]
rffD (ECW_m4085): UDP-N-acetyl-D-mannosaminuronic acid dehydrogenase [K02472; EC 1.1.1.336]
ybhC (ECW_m0827): predicted pectinesterase [K01051; EC 3.1.1.11]
lfgM (ECW_m0323): anti-sigma factor for FliA (sigma 28) [K02398]
flgM (ECW_m1178): anti-sigma factor for FliA (sigma 28) [K02398]
